De Novo Triacylglycerol Biosynthesis TG(i-21:0/17:0/19:0) (SMP0040890, PW041794)

Organism: Homo sapiens
Category: Metabolic

Summary
A triglyceride (TG, triacylglycerol, TAG, or triacylglyceride) is an ester derived from glycerol and three fatty acids. Triglycerides are the main constituents of body fat in humans and other animals, as well as vegetable fat. They are also present in the blood to enable the bidirectional transference of adipose fat and blood glucose from the liver, and are a major component of human skin oils. (Wikipedia) De novo biosynthesis of triglycerides is also known as the phosphatidic acid pathway, and it is mainly associated with the liver and adipose tissue. All membrane-localized enzymes are coloured dark green in the image. First, dihydroxyacetone phosphate (or glycerone phosphate) from glycolysis is used by the cytosolic enzyme glycerol-3-phosphate dehydrogenase [NAD(+)] to synthesize sn-glycerol 3-phosphate. Second, the mitochondrial outer membrane enzyme glycerol-3-phosphate acyltransferase esterifies an acyl-group to the sn-1 position of sn-glycerol 3-phosphate to form 1-acyl-sn-glycerol 3-phosphate (lysophosphatidic acid or LPA). The next three steps are localized to the endoplasmic reticulum membrane. The enzyme 1-acyl-sn-glycerol-3-phosphate acyltransferase converts LPA into phosphatidic acid (1,2-diacyl-sn-glycerol 3-phosphate) by esterifying an acyl-group to the sn-2 position of the glycerol backbone. Next, magnesium-dependent phosphatidate phosphatase catalyzes the conversion of phosphatidic acid into diacylglycerol. Last, the enzyme diacylglycerol O-acyltransferase synthesizes triacylglycerol from diacylglycerol and a fatty acyl-CoA.

Steps
1. NADH + Dihydroxyacetone phosphate + Hydrogen Ion => NAD + Glycerol 3-phosphate; catalysed by Glycerol-3-phosphate dehydrogenase [NAD(+)], cytoplasmic (GPD1)
2. Isoheneicosanoyl-CoA + Glycerol 3-phosphate => Coenzyme A + LPA(i-21:0/0:0); catalysed by Glycerol-3-phosphate acyltransferase 1, mitochondrial (GPAM)
3. Heptadecanoyl-CoA + LPA(i-21:0/0:0) => Coenzyme A + PA(i-21:0/17:0); catalysed by 1-acyl-sn-glycerol-3-phosphate acyltransferase alpha (AGPAT1)
4. Water + PA(i-21:0/17:0) => DG(i-21:0/17:0/0:0) + Phosphate; catalysed by Phosphatidate phosphatase LPIN1 (LPIN1)
5. DG(i-21:0/17:0/0:0) + Nonadecanoyl-CoA => TG(i-21:0/17:0/19:0) + Coenzyme A; catalysed by Diacylglycerol O-acyltransferase 1 (DGAT1)

Linked pathways
Glycolysis via Dihydroxyacetone phosphate

Proteins
Glycerol-3-phosphate acyltransferase 1, mitochondrial (GPAM, Q9HCL2); Glycerol-3-phosphate dehydrogenase [NAD(+)], cytoplasmic (GPD1, P21695); 1-acyl-sn-glycerol-3-phosphate acyltransferase alpha (AGPAT1, Q99943); Diacylglycerol O-acyltransferase 1 (DGAT1, O75907); Phosphatidate phosphatase LPIN1 (LPIN1, Q14693)

Metabolites
Coenzyme A; DG(i-21:0/17:0/0:0); Dihydroxyacetone phosphate; Glycerol 3-phosphate; Heptadecanoyl-CoA; Hydrogen Ion; Isoheneicosanoyl-CoA; LPA(i-21:0/0:0); NAD; NADH; Nonadecanoyl-CoA; PA(i-21:0/17:0); Phosphate; TG(i-21:0/17:0/19:0); Water

References
PMID 18238778, PMID 21873652, PMID 16214399, PMID 8944226, PMID 24549054, PMID 7772607, PMID 14702039, PMID 17974005